FUCDEGRA-NP in an organism or community that the file does not name
Subsystem of Rectum.out.p_ctg.gfa.seq.fa.len.linear.fa.bin.1402 (ParkinsonLab/ChickenGIT_modeling), a genome-scale metabolic model of an organism or community that the file does not name. It holds 4 reactions and 2 genes.

1. 1,2-Ethanediol:NAD+ oxidoreductase (rxn01305_c0), EC 1.1.1.77
   NAD + 1,2-Ethanediol <-> H+ + NADH + Glycolaldehyde  (cytosol)
   Genes: Rectum_out_p_ctg_gfa_seq_fa_len_linear_f_172531_174447 or Rectum_out_p_ctg_gfa_seq_fa_len_linear_f_903192_902044

2. Propane-1,2-diol:NAD+ oxidoreductase (rxn01615_c0), EC 1.1.1.77
   NAD + 1,2-Propanediol <-> H+ + NADH + L-Lactaldehyde  (cytosol)
   Genes: Rectum_out_p_ctg_gfa_seq_fa_len_linear_f_172531_174447 or Rectum_out_p_ctg_gfa_seq_fa_len_linear_f_903192_902044

3. (S)-Propane-1,2-diol:NAD+ oxidoreductase (rxn15317_c0), EC 1.1.1.77
   NAD + (2S)-propane-1,2-diol <-> H+ + NADH + L-Lactaldehyde  (cytosol)
   Genes: Rectum_out_p_ctg_gfa_seq_fa_len_linear_f_172531_174447 or Rectum_out_p_ctg_gfa_seq_fa_len_linear_f_903192_902044

4. (R)-Propane-1,2-diol:NAD+ oxidoreductase (rxn02209_c0), EC 1.1.1.77
   NAD + (R)-1,2-Propanediol <-> H+ + NADH + D-Lactaldehyde  (cytosol)
   Genes: Rectum_out_p_ctg_gfa_seq_fa_len_linear_f_172531_174447 or Rectum_out_p_ctg_gfa_seq_fa_len_linear_f_903192_902044

Genes: Rectum_out_p_ctg_gfa_seq_fa_len_linear_f_172531_174447, Rectum_out_p_ctg_gfa_seq_fa_len_linear_f_903192_902044